Ubiquinone and other terpenoid-quinone biosynthesis in Paludibacter propionicigenes (strain DSM 17365 / JCM 13257 / WB4)
Subsystem of Path2Models BMID000000140296, a genome-scale metabolic model of Paludibacter propionicigenes (strain DSM 17365 / JCM 13257 / WB4). It holds 15 reactions and 17 genes.
The model assigns no subsystems; reactions are grouped by the KEGG pathway of their KEGG reaction, so a group may be only a fragment of its pathway. Arrows are two-way because the pipeline did not curate directions.

1. 4-(2-carboxyphenyl)-4-oxobutanoyl-CoA dehydratase (cyclizing), EC 4.1.3.36
   H2O + 1,4-dihydroxy-2-naphthoyl-CoA(4-) <=> H(+) + 4-(2'-carboxyphenyl)-4-oxobutyryl-CoA  (intracellular)
   Genes: Palpr_1532 or MetaCyc_GHIQ_1570_MONOMER

2. O-Succinylbenzoate:CoA ligase (AMP-forming), EC 6.2.1.26
   diphosphate(3-) + AMP + 4-(2'-carboxyphenyl)-4-oxobutyryl-CoA <=> CoA + 2-succinatobenzoate + ATP  (intracellular)
   Genes: Palpr_1529

3. (1R,6R)-6-hydroxy-2-succinylcyclohexa-2,4-diene-1-carboxylate hydrolyase (2-succinylbenzoate-forming), EC 4.2.1.113
   2-succinatobenzoate + H2O <=> (1R,6R)-2-(3-carboxylatopropanoyl)-6-hydroxycyclohexa-2,4-diene-1-carboxylate  (intracellular)
   Genes: Palpr_0479 or MetaCyc_GHIQ_492_MONOMER

4. 2-succinyl-6-hydroxy-2,4-cyclohexadiene-1-carboxylate synthase, EC 4.2.99.20
   (1R,6R)-2-(3-carboxylatopropanoyl)-6-hydroxycyclohexa-2,4-diene-1-carboxylate + pyruvate <=> 2-succinyl-5-enolpyruvyl-6-hydroxy-3-cyclohexene-1-carboxylate  (intracellular)
   Genes: MetaCyc_GHIQ_1571_MONOMER

5. 2-succinyl-5-enolpyruvyl-6-hydroxy-3-cyclohexene-1-carboxylate synthase, EC 2.2.1.9
   H(+) + 2-oxoglutarate + isochorismate(2-) <=> CO(2) + 2-succinyl-5-enolpyruvyl-6-hydroxy-3-cyclohexene-1-carboxylate  (intracellular)
   Genes: Palpr_1533 or MetaCyc_GHIQ_1571_MONOMER

6. all-trans-polyprenyl diphosphate:1,4-dihydroxy-2-naphthoate polyprenyltransferase, EC 2.5.1.74
   1,4-dihydroxy-2-naphthoate + all-trans-Octaprenyl diphosphate <=> diphosphate(3-) + CO(2) + 2-Demethylmenaquinone  (intracellular)
   Genes: Palpr_1531

7. S-adenosyl-L-methione:demethylmenaquinone methyltransferase, EC 2.1.1.163
   H(+) + S-adenosyl-L-homocysteine + Menaquinone <=> S-adenosyl-L-methionine + 2-Demethylmenaquinone  (intracellular)
   Genes: Palpr_0377

8. R06859, EC 2.1.1.163
   H(+) + Phylloquinone + S-adenosyl-L-homocysteine <=> S-adenosyl-L-methionine + demethylphylloquinone  (intracellular)
   Genes: Palpr_0377

9. R06858, EC 2.5.1.-
   1,4-dihydroxy-2-naphthoate + Phytyl diphosphate <=> diphosphate(3-) + CO(2) + demethylphylloquinone  (intracellular)
   Genes: Palpr_1531

10. Polyisopentenylpyrolinate:4-hydroxybenzoate nonaprenyltransferase, EC 2.5.1.-, 2.5.1.39
   H(+) + diphosphate(3-) + 4-Hydroxy-3-polyprenylbenzoate <=> 4-hydroxybenzoate + all-trans-Polyprenyl diphosphate  (intracellular)
   Genes: Palpr_0545

11. all-trans-octaprenyl-diphosphate:4-hydroxybenzoate 3-octaprenyltransferase, EC 2.5.1.-, 2.5.1.39
   4-hydroxybenzoate + all-trans-Octaprenyl diphosphate <=> diphosphate(3-) + 4-hydroxy-3-octaprenylbenzoate  (intracellular)
   Genes: Palpr_0545 or MetaCyc_GHIQ_559_MONOMER or MetaCyc_GHIQ_2998_MONOMER

12. R08774, EC 2.1.1.201
   S-adenosyl-L-homocysteine + 2-Polyprenyl-3-methyl-6-methoxy-1,4-benzoquinone <=> S-adenosyl-L-methionine + 2-Polyprenyl-6-methoxy-1,4-benzoquinone  (intracellular)
   Genes: Palpr_0377

13. methyltransferase, EC 2.1.1.163, 2.1.1.201
   H(+) + S-adenosyl-L-homocysteine + 2-Octaprenyl-3-methyl-6-methoxy-1,4-benzoquinone <=> S-adenosyl-L-methionine + 6-methoxy-2-octaprenyl-1,4-benzoquinone  (intracellular)
   Genes: Palpr_0377

14. chorismate hydroxymutase, EC 5.4.4.2, 5.4.99.6
   chorismate(2-) <=> isochorismate(2-)  (intracellular)
   Genes: Palpr_1534 or MetaCyc_GHIQ_1572_MONOMER

15. L-tyrosine:2-oxoglutarate aminotransferase, EC 2.6.1.1, 2.6.1.5, 2.6.1.57, 2.6.1.9
   2-oxoglutarate + L-tyrosine zwitterion <=> 3-(4-hydroxyphenyl)pyruvate + L-glutamate  (intracellular)
   Genes: Palpr_1065 or Palpr_2603 or Palpr_3041

Genes: Palpr_1532, MetaCyc_GHIQ_1570_MONOMER, Palpr_1529, Palpr_0479, MetaCyc_GHIQ_492_MONOMER, Palpr_1533, MetaCyc_GHIQ_1571_MONOMER, Palpr_1534, MetaCyc_GHIQ_1572_MONOMER, Palpr_0545, MetaCyc_GHIQ_559_MONOMER, MetaCyc_GHIQ_2998_MONOMER, Palpr_0377, Palpr_1531, Palpr_1065, Palpr_2603, Palpr_3041